Pathway: Aminoacyl-tRNA biosynthesis - Shewanella sp. JNE2
KEGG pathway shej00970
Organism: Shewanella sp. JNE2 (Prokaryotes > Bacteria > other Gammaproteobacteria > Shewanella)
Derived from the reference map by orthology, which does not show that the pathway is active here.
Class: Genetic Information Processing > Translation

Reactions:
* L-Tyrosine => L-Tyrosyl-tRNA(Tyr). ATP + L-Tyrosine + tRNA(Tyr) <=> AMP + Diphosphate + L-Tyrosyl-tRNA(Tyr) (R02918, EC 6.1.1.1). Catalysed by tyrosyl-tRNA synthetase: tyrS (MZ182_05360).
* L-Alanine => L-Alanyl-tRNA. ATP + L-Alanine + tRNA(Ala) <=> AMP + Diphosphate + L-Alanyl-tRNA (R03038, EC 6.1.1.7). Catalysed by alanyl-tRNA synthetase: alaS (MZ182_14440).
* L-Arginine => L-Arginyl-tRNA(Arg). ATP + L-Arginine + tRNA(Arg) <=> AMP + Diphosphate + L-Arginyl-tRNA(Arg) (R03646, EC 6.1.1.19). Catalysed by arginyl-tRNA synthetase: argS (MZ182_02420).
* L-Asparagine => L-Asparaginyl-tRNA(Asn). ATP + L-Asparagine + tRNA(Asn) <=> AMP + Diphosphate + L-Asparaginyl-tRNA(Asn) (R03648, EC 6.1.1.22). Catalysed by asparaginyl-tRNA synthetase: asnS (MZ182_09010).
* L-Cysteine => L-Cysteinyl-tRNA(Cys). ATP + L-Cysteine + tRNA(Cys) <=> AMP + Diphosphate + L-Cysteinyl-tRNA(Cys) (R03650, EC 6.1.1.16). Catalysed by cysteinyl-tRNA synthetase: cysS (MZ182_07195).
* L-Glutamine => Glutaminyl-tRNA. ATP + L-Glutamine + tRNA(Gln) <=> AMP + Diphosphate + Glutaminyl-tRNA (R03652, EC 6.1.1.18). Catalysed by glutaminyl-tRNA synthetase: glnS (MZ182_07125).
* Glycine => Glycyl-tRNA(Gly). ATP + Glycine + tRNA(Gly) <=> AMP + Diphosphate + Glycyl-tRNA(Gly) (R03654, EC 6.1.1.14). Catalysed by glycyl-tRNA synthetase alpha chain: glyQ (MZ182_00035); glycyl-tRNA synthetase beta chain: glyS (MZ182_00030).
* L-Histidine => L-Histidyl-tRNA(His). ATP + L-Histidine + tRNA(His) <=> AMP + Diphosphate + L-Histidyl-tRNA(His) (R03655, EC 6.1.1.21). Catalysed by histidyl-tRNA synthetase: hisS (MZ182_13930).
* L-Isoleucine => L-Isoleucyl-tRNA(Ile). ATP + L-Isoleucine + tRNA(Ile) <=> AMP + Diphosphate + L-Isoleucyl-tRNA(Ile) (R03656, EC 6.1.1.5). Catalysed by isoleucyl-tRNA synthetase: ileS (MZ182_05040).
* L-Leucine => L-Leucyl-tRNA. ATP + L-Leucine + tRNA(Leu) <=> AMP + Diphosphate + L-Leucyl-tRNA (R03657, EC 6.1.1.4). Catalysed by leucyl-tRNA synthetase: leuS (MZ182_15540).
* L-Lysine => L-Lysyl-tRNA. ATP + L-Lysine + tRNA(Lys) <=> AMP + Diphosphate + L-Lysyl-tRNA (R03658, EC 6.1.1.6). Catalysed by lysyl-tRNA synthetase, class II: lysS (MZ182_16290).
* L-Methionine => L-Methionyl-tRNA. ATP + L-Methionine + tRNA(Met) <=> AMP + Diphosphate + L-Methionyl-tRNA (R03659, EC 6.1.1.10). Catalysed by methionyl-tRNA synthetase: metG (MZ182_11130).
* L-Methionyl-tRNA + 10-Formyltetrahydrofolate <=> Tetrahydrofolate + N-Formylmethionyl-tRNA (R03940, EC 2.1.2.9). Catalysed by methionyl-tRNA formyltransferase: fmt (MZ182_00115).
* L-Phenylalanine => L-Phenylalanyl-tRNA(Phe). ATP + L-Phenylalanine + tRNA(Phe) <=> AMP + Diphosphate + L-Phenylalanyl-tRNA(Phe) (R03660, EC 6.1.1.20). Catalysed by phenylalanyl-tRNA synthetase alpha chain: pheS (MZ182_09235); phenylalanyl-tRNA synthetase beta chain: pheT (MZ182_09240).
* L-Proline => L-Prolyl-tRNA(Pro). ATP + L-Proline + tRNA(Pro) <=> AMP + Diphosphate + L-Prolyl-tRNA(Pro) (R03661, EC 6.1.1.15). Catalysed by prolyl-tRNA synthetase: MZ182_12765.
* L-Serine => L-Seryl-tRNA(Ser). ATP + L-Serine + tRNA(Ser) <=> AMP + Diphosphate + L-Seryl-tRNA(Ser) (R03662, EC 6.1.1.11). Catalysed by seryl-tRNA synthetase: serS (MZ182_10045).
* L-Threonine => L-Threonyl-tRNA(Thr). ATP + L-Threonine + tRNA(Thr) <=> AMP + Diphosphate + L-Threonyl-tRNA(Thr) (R03663, EC 6.1.1.3). Catalysed by threonyl-tRNA synthetase: thrS (MZ182_10100).
* L-Tryptophan => L-Tryptophanyl-tRNA(Trp). ATP + L-Tryptophan + tRNA(Trp) <=> AMP + Diphosphate + L-Tryptophanyl-tRNA(Trp) (R03664, EC 6.1.1.2). Catalysed by tryptophanyl-tRNA synthetase: trpS (MZ182_19195).
* L-Valine => L-Valyl-tRNA(Val). ATP + L-Valine + tRNA(Val) <=> AMP + Diphosphate + L-Valyl-tRNA(Val) (R03665, EC 6.1.1.9). Catalysed by valyl-tRNA synthetase: MZ182_14385.
* L-Aspartate => L-Aspartyl-tRNA(Asp). tRNA(Asp) + L-Aspartate + ATP <=> L-Aspartyl-tRNA(Asp) + Diphosphate + AMP (R05577, EC 6.1.1.12). Catalysed by aspartyl-tRNA synthetase: aspS (MZ182_09835).
* L-Glutamate => L-Glutamyl-tRNA(Glu). tRNA(Glu) + L-Glutamate + ATP <=> L-Glutamyl-tRNA(Glu) + Diphosphate + AMP (R05578, EC 6.1.1.17). Catalysed by glutamyl-tRNA synthetase: gltX (MZ182_12640).
* L-Serine => L-Seryl-tRNA(Sec). ATP + L-Serine + tRNA(Sec) <=> AMP + Diphosphate + L-Seryl-tRNA(Sec) (R08218, EC 6.1.1.11). Catalysed by seryl-tRNA synthetase: serS.

Other genes on the map:
* MZ182_01850: tRNA-Ala [K14218]
* MZ182_02130: tRNA-Ala [K14218]
* MZ182_11815: tRNA-Ala [K14218]
* MZ182_12625: tRNA-Ala [K14218]
* MZ182_12635: tRNA-Ala [K14218]
* MZ182_07210: tRNA-Arg [K14219]
* MZ182_13740: tRNA-Arg [K14219]
* MZ182_14390: tRNA-Arg [K14219]
* MZ182_14400: tRNA-Arg [K14219]
* MZ182_14405: tRNA-Arg [K14219]
* MZ182_14410: tRNA-Arg [K14219]
* MZ182_14415: tRNA-Arg [K14219]
* MZ182_14420: tRNA-Arg [K14219]
* MZ182_18700: tRNA-Arg [K14219]
* MZ182_09355: tRNA-Asn [K14220]
* MZ182_09360: tRNA-Asn [K14220]
* MZ182_09365: tRNA-Asn [K14220]
* MZ182_09370: tRNA-Asn [K14220]
* MZ182_09375: tRNA-Asn [K14220]
* MZ182_01025: tRNA-Asp [K14221]
* MZ182_08895: tRNA-Asp [K14221]
* MZ182_08900: tRNA-Asp [K14221]
* MZ182_20125: tRNA-Asp [K14221]
* MZ182_08155: tRNA-Cys [K14222]
* MZ182_09610: tRNA-Cys [K14222]
* MZ182_15445: tRNA-Gln [K14223]
* MZ182_15460: tRNA-Gln [K14223]
* MZ182_15465: tRNA-Gln [K14223]
* MZ182_12595: tRNA-Glu [K14224]
* MZ182_12600: tRNA-Glu [K14224]
* MZ182_12605: tRNA-Glu [K14224]
* MZ182_12610: tRNA-Glu [K14224]
* MZ182_12615: tRNA-Glu [K14224]
* MZ182_12620: tRNA-Glu [K14224]
* MZ182_12630: tRNA-Glu [K14224]
* MZ182_00740: tRNA-Gly [K14225]
* MZ182_08150: tRNA-Gly [K14225]
* MZ182_09605: tRNA-Gly [K14225]
* MZ182_17450: tRNA-Gly [K14225]
* MZ182_17455: tRNA-Gly [K14225]
* MZ182_17460: tRNA-Gly [K14225]
* MZ182_07215: tRNA-His [K14226]
* MZ182_18695: tRNA-His [K14226]
* MZ182_01845: tRNA-Ile [K14227]
* MZ182_02125: tRNA-Ile [K14227]
* MZ182_11820: tRNA-Ile [K14227]
* MZ182_03525: tRNA-Leu [K14228]
* MZ182_04815: tRNA-Leu [K14228]
* MZ182_04820: tRNA-Leu [K14228]
* MZ182_08160: tRNA-Leu [K14228]
* MZ182_08165: tRNA-Leu [K14228]
* MZ182_09615: tRNA-Leu [K14228]
* MZ182_15365: tRNA-Leu [K14228]
* MZ182_15450: tRNA-Leu [K14228]
* MZ182_15470: tRNA-Leu [K14228]
* MZ182_07920: tRNA-Lys [K14229]
* MZ182_07925: tRNA-Lys [K14229]
* MZ182_07930: tRNA-Lys [K14229]
* MZ182_07935: tRNA-Lys [K14229]
* MZ182_07940: tRNA-Lys [K14229]
* MZ182_05235: tRNA-Ile [K14230]
* MZ182_08070: tRNA-Met [K14230]
* MZ182_08075: tRNA-Met [K14230]
* MZ182_08080: tRNA-Met [K14230]
* MZ182_08085: tRNA-Met [K14230]
* MZ182_15360: tRNA-Met [K14230]
* MZ182_15455: tRNA-Met [K14230]
* MZ182_15475: tRNA-Met [K14230]
* MZ182_04825: tRNA-Phe [K14231]
* MZ182_14175: tRNA-Phe [K14231]
* MZ182_14185: tRNA-Phe [K14231]
* MZ182_07205: tRNA-Pro [K14232]
* MZ182_11500: tRNA-Pro [K14232]
* MZ182_18685: tRNA-Pro [K14232]
* MZ182_18690: tRNA-Pro [K14232]
* MZ182_08125: tRNA-Ser [K14233]
* MZ182_08130: tRNA-Ser [K14233]
* MZ182_09070: tRNA-Ser [K14233]
* MZ182_10005: tRNA-Ser [K14233]
* MZ182_14395: tRNA-Ser [K14233]
* MZ182_14425: tRNA-Ser [K14233]
* MZ182_00730: tRNA-Thr [K14234]
* MZ182_00745: tRNA-Thr [K14234]
* MZ182_02145: tRNA-Thr [K14234]
* MZ182_14180: tRNA-Thr [K14234]
* MZ182_14190: tRNA-Thr [K14234]
* MZ182_15660: tRNA-Trp [K14235]
* MZ182_00735: tRNA-Tyr [K14236]
* MZ182_09405: tRNA-Tyr [K14236]
* MZ182_09410: tRNA-Tyr [K14236]
* MZ182_09415: tRNA-Tyr [K14236]
* MZ182_10120: tRNA-Val [K14237]
* MZ182_10125: tRNA-Val [K14237]
* MZ182_12645: tRNA-Val [K14237]
* MZ182_12650: tRNA-Val [K14237]
* MZ182_12655: tRNA-Val [K14237]
* MZ182_12660: tRNA-Val [K14237]
* MZ182_12665: tRNA-Val [K14237]
* MZ182_12670: tRNA-Val [K14237]
